. (ModelSEED/MicrobiomeNotebooks): Vitamin B6 metabolism
Organism: Acidaminococcus fermentans DSM 20731
5 reactions and 3 genes.
The model file names no subsystems; reactions are grouped by the subsystem or pathway that their identifiers have in BiGG, VMH, KEGG or MetaCyc, so a group may be only a fragment of its pathway.

- ATP + Pyridoxal => ADP + Pyridoxal phosphate + H+ in the cytosol. ATP:pyridoxal 5'-phosphotransferase (EC 2.7.1.35), encoded by KEEIED_04185.
- H2O + 4-(Phosphonooxy)-threonine => Phosphate + 4-Hydroxy-L-threonine in the cytosol. O-Phospho-4-hydroxy-L-threonine phospho-lyase (adding water) (EC 4.2.3.1), encoded by KEEIED_07785.
- ATP + Pyridoxol => ADP + H+ + Pyridoxine phosphate in the cytosol. ATP:pyridoxine 5'-phosphotransferase (EC 2.7.1.-, 2.7.1.35), encoded by KEEIED_04185.
- ATP + PM => ADP + H+ + Pyridoxamine phosphate in the cytosol. ATP:pyridoxal 5'-phosphotransferase (EC 2.7.1.35), encoded by KEEIED_04185.
- 2-Oxoglutarate + 4-(Phosphonooxy)-threonine <=> L-Glutamate + 2-Oxo-3-hydroxy-4-phosphobutanoate in the cytosol. O-Phospho-4-hydroxy-L-threonine:2-oxoglutarate aminotransferase (EC 2.6.1.52), encoded by KEEIED_01145.

Genes: KEEIED_04185, KEEIED_07785, KEEIED_01145